# De Novo Triacylglycerol Biosynthesis TG(18:0/18:4(6Z,9Z,12Z,15Z)/20:4(5Z,8Z,11Z,14Z)) (SMP0065932, PW066942)

Organism: Mus musculus
Category: Metabolite Pathway / Metabolic
Propagated by homology from SMP0018757

## Summary
A triglyceride (TG, triacylglycerol, TAG, or triacylglyceride) is an ester derived from glycerol and three fatty acids. Triglycerides are the main constituents of body fat in humans and other animals, as well as vegetable fat. They are also present in the blood to enable the bidirectional transference of adipose fat and blood glucose from the liver, and are a major component of human skin oils (Wikipedia). De novo biosynthesis of triglycerides is also known as the phosphatidic acid pathway, and it is mainly associated with the liver and adipose tissue. All membrane-localized enzymes are coloured dark green in the image. First, dihydroxyacetone phosphate (or glycerone phosphate) from glycolysis is used by the cytosolic enzyme glycerol-3-phosphate dehydrogenase [NAD(+)] to synthesize sn-glycerol 3-phosphate. Second, the mitochondrial outer membrane enzyme glycerol-3-phosphate acyltransferase esterifies an acyl-group to the sn-1 position of sn-glycerol 3-phosphate to form 1-acyl-sn-glycerol 3-phosphate (lysophosphatidic acid or LPA). The next three steps are localized to the endoplasmic reticulum membrane. The enzyme 1-acyl-sn-glycerol-3-phosphate acyltransferase converts LPA into phosphatidic acid (1,2-diacyl-sn-glycerol 3-phosphate) by esterifying an acyl-group to the sn-2 position of the glycerol backbone. Next, magnesium-dependent phosphatidate phosphatase catalyzes the conversion of phosphatidic acid into diacylglycerol. Last, the enzyme diacylglycerol O-acyltransferase synthesizes triacylglycerol from diacylglycerol and a fatty acyl-CoA.

## Proteins
Diacylglycerol O-acyltransferase 1 (Dgat1, Q9Z2A7); Glycerol-3-phosphate acyltransferase 1, mitochondrial (Gpam, Q61586); Phosphatidate phosphatase LPIN1 (Lpin1, Q91ZP3); 1-acyl-sn-glycerol-3-phosphate acyltransferase beta (Agpat2, Q8K3K7); Glycerol-3-phosphate dehydrogenase [NAD(+)], cytoplasmic (Gpd1, P13707)

## Metabolites
Arachidonyl-CoA; Coenzyme A; DG(18:0/18:4(6Z,9Z,12Z,15Z)/0:0); Dihydroxyacetone phosphate; Glycerol 3-phosphate; Hydrogen Ion; LPA(18:0/0:0); NAD; NADH; PA(18:0/18:4(6Z,9Z,12Z,15Z)); Phosphate; Stearidonoyl-CoA; Stearoyl-CoA; TG(18:0/18:4(6Z,9Z,12Z,15Z)/20:4(5Z,8Z,11Z,14Z)); Water

## Steps
1. NADH + Dihydroxyacetone phosphate + Hydrogen Ion => NAD + Glycerol 3-phosphate; catalyst: Glycerol-3-phosphate dehydrogenase [NAD(+)], cytoplasmic (Gpd1)
2. Stearoyl-CoA + Glycerol 3-phosphate => Coenzyme A + LPA(18:0/0:0); catalyst: Glycerol-3-phosphate acyltransferase 1, mitochondrial (Gpam)
3. Transport: LPA(18:0/0:0) [Mitochondrial Outer Membrane] => LPA(18:0/0:0) [Endoplasmic Reticulum Membrane]
4. LPA(18:0/0:0) + Stearidonoyl-CoA => Coenzyme A + PA(18:0/18:4(6Z,9Z,12Z,15Z)); catalyst: 1-acyl-sn-glycerol-3-phosphate acyltransferase beta (Agpat2)
5. Water + PA(18:0/18:4(6Z,9Z,12Z,15Z)) => DG(18:0/18:4(6Z,9Z,12Z,15Z)/0:0) + Phosphate; catalyst: Phosphatidate phosphatase LPIN1 (Lpin1)
6. Arachidonyl-CoA + DG(18:0/18:4(6Z,9Z,12Z,15Z)/0:0) => Coenzyme A + TG(18:0/18:4(6Z,9Z,12Z,15Z)/20:4(5Z,8Z,11Z,14Z)); catalyst: Diacylglycerol O-acyltransferase 1 (Dgat1)

## Linked pathways
Glycolysis via Dihydroxyacetone phosphate

## References
PMID 8944226, PMID 3027100, PMID 3755721, PMID 3015943, PMID 11792863, PMID 11138012, PMID 16141072